Reactions with no subsystem in Clostridium ljungdahlii DSM 13528
Subsystem of Clostridium ljungdahlii DSM 13528 (ThierryMondeel/BST_2017_Gear-shifting), a genome-scale metabolic model of Clostridium ljungdahlii DSM 13528. It holds 63 reactions and 54 genes.

reaction | equation | compartment | EC | gene rule | PMID
4HTHRS: 4-Hydroxy-L-threonine synthase | H2O + O-Phospho-4-hydroxy-L-threonine -> 4-Hydroxy-L-threonine + Phosphate | cytosol | 4.2.3, 4.2.3.1 | CLJU_RS19875 or CLJU_RS16355 | -
ACLDC: Acetolactate decarboxylase | (S)-2-Acetolactate + H+ -> R Acetoin + CO2 | cytosol | 4.1.1.5 | CLJU_RS04120 | -
BTDD_RR: R R  butanediol dehydrogenase | R R 2 3 Butanediol + NAD+ <-> R Acetoin + H+ + NADH | cytosol | 1.1.1.4 | CLJU_RS11425 | -
ADA: Adenosine deaminase | Adenosine + H2O + H+ -> Inosine + Ammonium | cytosol | 3.5.4.4 | CLJU_RS13960 | -
PUNP5: Purine-nucleoside phosphorylase (Inosine) | Inosine + Phosphate <-> Hypoxanthine + Alpha-D-Ribose 1-phosphate | cytosol | 2.4.2.1, 2.4.2.15 | CLJU_RS10190 | -
PUNP6: Purine-nucleoside phosphorylase (Deoxyinosine) | Deoxyinosine + Phosphate <-> 2-Deoxy-D-ribose 1-phosphate + Hypoxanthine | cytosol | 2.4.2.1, 2.4.2.4 | CLJU_RS10190 | -
PPM2: Phosphopentomutase 2 (deoxyribose) | 2-Deoxy-D-ribose 1-phosphate <-> 2-Deoxy-D-ribose 5-phosphate | cytosol | 5.4.2.7 | CLJU_RS08920 | -
PUNP2: Purine-nucleoside phosphorylase (Deoxyadenosine) | Deoxyadenosine + Phosphate <-> 2-Deoxy-D-ribose 1-phosphate + Adenine | cytosol | 2.4.2.1 | CLJU_RS10190 | -
PUNP4: Purine-nucleoside phosphorylase (Deoxyguanosine) | Deoxyguanosine + Phosphate <-> 2-Deoxy-D-ribose 1-phosphate + Guanine | cytosol | 2.4.2.1, 2.4.2.4 | CLJU_RS10190 | -
PUNP3: Purine-nucleoside phosphorylase (Guanosine) | Guanosine + Phosphate <-> Guanine + Alpha-D-Ribose 1-phosphate | cytosol | 2.4.2.1, 2.4.2.15 | CLJU_RS10190 | -
PNP: Purine nucleoside phosphorylase | Phosphate + N Ribosylnicotinamide <-> H+ + Nicotinamide + Alpha-D-Ribose 1-phosphate | cytosol | 2.4.2, 2.4.2.1 | CLJU_RS10190 | -
PUNP7: Purine-nucleoside phosphorylase (Xanthosine) | Phosphate + Xanthosine <-> Alpha-D-Ribose 1-phosphate + Xanthine | cytosol | 2.4.2.-, 2.4.2.1 | CLJU_RS10190 | -
XPPT: Xanthine phosphoribosyltransferase | 5-Phospho-alpha-D-ribose 1-diphosphate + Xanthine -> Diphosphate + Xanthosine 5'-phosphate | cytosol | 2.4.2.22, 2.4.2.8 | CLJU_RS07410 | -
ALCD4y: Alcohol dehydrogenase (butanol) NADP depnedent | Butanol + NADP+ -> Butanal + H+ + NADPH | cytosol | 1.1.1, 1.1.1.-, 1.1.1.1 | CLJU_RS12255 or CLJU_RS19680 | -
ARABR: Arabinose reductase | L-Arabinose + H+ + NADPH -> L Arabinitol + NADP+ | cytosol | 1.1.1.2, 1.1.1.21 | CLJU_RS08755 | -
ATPS4r: ATP synthase (four protons for one ATP) | ADP [cytosol] + 4 H+ [extracellular space] + Phosphate [cytosol] <-> ATP [cytosol] + H2O [cytosol] + 3 H+ [cytosol] | several | 3.6.3.14 | CLJU_RS01190 and CLJU_RS01180 and CLJU_RS01175 and CLJU_RS01185 and atpC and CLJU_RS01165 and CLJU_RS01160 and CLJU_RS01170 and CLJU_RS01155 | -
COt: CO transporter via diffusion | Carbon monoxide [cytosol] <-> Carbon monoxide [extracellular space] | several | - | - | -
CYTD: Cytidine deaminase | Cytidine + H2O + H+ -> Ammonium + Uridine | cytosol | 3.5.4.5 | CLJU_RS08905 | -
CYTK1: Cytidylate kinase (CMP) | ATP + CMP <-> ADP + CDP | cytosol | 2.7.4.14, 2.7.4.25 | CLJU_RS10470 | -
RNDR3: Ribonucleoside-diphosphate reductase (CDP) | CDP + Reduced thioredoxin -> DCDP + H2O + Oxidized thioredoxin | cytosol | 1.17.4.1 | CLJU_RS03365 | -
CYTK2: Cytidylate kinase (dCMP) | ATP + DCMP <-> ADP + DCDP | cytosol | 2.7.4.13, 2.7.4.14, 2.7.4.25 | CLJU_RS10470 | -
DADA: Deoxyadenosine deaminase | Deoxyadenosine + H2O + H+ -> Deoxyinosine + Ammonium | cytosol | 3.5.4.4 | CLJU_RS13960 | -
DCYTD: Deoxycytidine deaminase | Deoxycytidine + H2O + H+ -> Deoxyuridine + Ammonium | cytosol | 3.5.4.5 | CLJU_RS08905 | -
FACOAL140: Fatty acid  CoA ligase  tetradecanoate | ATP + CoA + Tetradecanoate (n-C14:0) <-> AMP + Diphosphate + Tetradecanoyl-CoA (n-C14:0CoA) | cytosol | - | CLJU_RS19395 | -
FBA3: Sedoheptulose 1,7-bisphosphate D-glyceraldehyde-3-phosphate-lyase | Sedoheptulose 1,7-bisphosphate <-> Dihydroxyacetone phosphate + D-Erythrose 4-phosphate | cytosol | 4.1.2, 4.1.2.13 | CLJU_RS00320 | -
MGSA: Methylglyoxal synthase | Dihydroxyacetone phosphate -> Methylglyoxal + Phosphate | cytosol | 4.2.3.3 | CLJU_RS03595 | -
FRNDPR2r_1: Ferredoxin : nadp reductase | Ferredoxin (reduced form 4:2) + H+ + NADH + 2 NADP+ <-> Ferredoxin (oxidized form 4:2) + NAD+ + 2 NADPH | cytosol | - | CLJU_RS18335 | -
RNF: Ferredoxin:NAD oxidoreductase ( 2 protons traslocation) | Ferredoxin (reduced form 4:2) [cytosol] + 3 H+ [cytosol] + NAD+ [cytosol] <-> Ferredoxin (oxidized form 4:2) [cytosol] + 2 H+ [extracellular space] + NADH [cytosol] | several | - | CLJU_RS05585 and CLJU_RS05570 and CLJU_RS05590 and CLJU_RS05595 and CLJU_RS05575 and CLJU_RS05580 | -
GALCTD: Galactarate dehydratase | D-Galactarate -> 5-Dehydro-4-deoxy-D-glucarate + H2O | cytosol | 4.2.1.42 | garD | -
GHMT2r: Glycine hydroxymethyltransferase, reversible | L-Serine + 5,6,7,8-Tetrahydrofolate <-> Glycine + H2O + 5,10-Methylenetetrahydrofolate | cytosol | 2.1.2.1 | CLJU_RS05640 | -
BIOMASS_Cl_DSM_WT_46p666M1: Clostridium ljungdahlii biomass objective function (iAF1xxx) - WT - with 46.666 GAM estimate | 0.000223 10-Formyltetrahydrofolate [cytosol] + 0.000223 5-Methyltetrahydrofolate [cytosol] + 0.000279 Acetyl-CoA [cytosol] + 0.000223 Adenosylcobalamin [cytosol] + 0.385133 L-Alanine [cytosol] + 0.000223 S-Adenosyl-L-methionine [cytosol] + 0.221767 L-Arginine [cytosol] + 0.180728 L-Asparagine [cytosol] + 0.180728 L-Aspartate [cytosol] + 46.719 ATP [cytosol] + 2e-06 Biotin [cytosol] + 0.005098 Calcium [cytosol] + 0.000223 Chorismate [cytosol] + 0.005098 Chloride [cytosol] + 0.002669 Cardiolipin (tetratetradecanoyl, n-C14:0) [cytosol] + 0.008057 Cardiolipin (tetrahexadecanoyl, n-C16:0) [cytosol] + 0.011798 Cardiolipin (tetrahexadec-9-enoyl, n-C16:1) [cytosol] + 0.000471 Cardiolipin (tetraoctadec-11-enoyl, n-C18:1) [cytosol] + 0.000167 CoA [cytosol] + 2.5e-05 Co2+ [cytosol] + 0.040484 CTP [cytosol] + 0.000694 Cu2+ [cytosol] + 0.068661 L-Cysteine [cytosol] + 0.029167 DATP [cytosol] + 0.013104 DCTP [cytosol] + 0.013104 DGTP [cytosol] + 0.029167 DTTP [cytosol] + 0.000223 FAD [cytosol] + 0.013822 Fe2+ [cytosol] + 0.197302 L-Glutamine [cytosol] + 0.197302 L-Glutamate [cytosol] + 0.459319 Glycine [cytosol] + 0.065225 GTP [cytosol] + 42.656 H2O [cytosol] + 0.071028 L-Histidine [cytosol] + 0.217821 L-Isoleucine [cytosol] + 0.191179 Potassium [cytosol] + 0.337781 L-Leucine [cytosol] + 0.257282 L-Lysine [cytosol] + 3.1e-05 Malonyl-CoA [cytosol] + 0.115224 L-Methionine [cytosol] + 0.008496 Magnesium [cytosol] + 0.000223 5,10-Methylenetetrahydrofolate [cytosol] + 0.000677 Mn2+ [cytosol] + 7e-06 Molybdate [cytosol] + 0.006457 Two linked disacharide tetrapeptide murein units (uncrosslinked, middle of chain) [extracellular space] + 0.006538 Two disacharide linked murein units, tetrapeptide corsslinked tetrapeptide (A2pm->D-ala) (middle of chain) [extracellular space] + 0.000807 Three disacharide linked murein units (tetrapeptide crosslinked tetrapeptide (A2pm->D-ala) & tetrapeptide corsslinked tetrapeptide (A2pm->D-ala)) (middle of chain) [extracellular space] + 0.001787 NAD+ [cytosol] + 4.5e-05 NADH [cytosol] + 0.000112 NADP+ [cytosol] + 0.000335 NADPH [cytosol] + 0.012745 Ammonium [cytosol] + 0.000316 Nickel [cytosol] + 0.040045 Phosphatidylethanolamine (ditetradecanoyl, n-C14:0) [cytosol] + 0.120861 Phosphatidylethanolamine (dihexadecanoyl, n-C16:0) [cytosol] + 0.176979 Phosphatidylethanolamine (dihexadec-9enoyl, n-C16:1) [cytosol] + 0.00707 Phosphatidylethanolamine (dioctadec-11-enoyl, n-C18:1) [cytosol] + 0.00961 Phosphatidylglycerol (ditetradecanoyl, n-C14:0) [cytosol] + 0.029005 Phosphatidylglycerol (dihexadecanoyl, n-C16:0) [cytosol] + 0.042474 Phosphatidylglycerol (dihexadec-9-enoyl, n-C16:1) [cytosol] + 0.001696 Phosphatidylglycerol (dioctadec-11-enoyl, n-C18:1) [cytosol] + 0.1389 L-Phenylalanine [cytosol] + 0.165733 L-Proline [cytosol] + 0.000223 Pyridoxal 5'-phosphate [cytosol] + 0.000223 Riboflavin [cytosol] + 0.161787 L-Serine [cytosol] + 0.004248 Sulfate [cytosol] + 0.015433 Glycerol teichoic acid (n=25), unlinked, D-ala (specific CL) [cytosol] + 0.000223 5,6,7,8-Tetrahydrofolate [cytosol] + 0.000223 Thiamine diphosphate [cytosol] + 0.190199 L-Threonine [cytosol] + 0.042617 L-Tryptophan [cytosol] + 0.103386 L-Tyrosine [cytosol] + 5.5e-05 Undecaprenyl diphosphate [cytosol] + 0.043698 UTP [cytosol] + 0.317261 L-Valine [cytosol] + 0.000333 Zinc [cytosol] -> 46.666 ADP [cytosol] + 46.666 H+ [cytosol] + 46.6618 Phosphate [cytosol] + 0.286968 Diphosphate [cytosol] | several | - | - | -
TMDS: Thymidylate synthase | DUMP + 5,10-Methylenetetrahydrofolate -> 7,8-Dihydrofolate + DTMP | cytosol | 2.1.1.45 | - | -
DTMPK: DTMP kinase | ATP + DTMP <-> ADP + DTDP | cytosol | 2.7.4.12, 2.7.4.13, 2.7.4.9 | CLJU_RS00680 | -
MTHFR5_alt: MTHFR5 with nadh only | 5,10-Methylenetetrahydrofolate + 2 H+ + NADH -> 5-Methyltetrahydrofolate + NAD+ | cytosol | - | - | - Closed in the default model.
GLCRD: Glucarate dehydratase | D-Glucarate -> 5-Dehydro-4-deoxy-D-glucarate + H2O | cytosol | 4.2.1.40 | CLJU_RS13910 or gudD | -
GPDDA1: Glycerophosphodiester phosphodiesterase (Glycerophosphocholine) | Sn-Glycero-3-phosphocholine + H2O -> Choline + Glycerol 3-phosphate + H+ | cytosol | 3.1.4.2, 3.1.4.46 | CLJU_c21800 | -
GPDDA2: Glycerophosphodiester phosphodiesterase (Glycerophosphoethanolamine) | Sn-Glycero-3-phosphoethanolamine + H2O -> Ethanolamine + Glycerol 3-phosphate + H+ | cytosol | 3.1.4.2, 3.1.4.46 | CLJU_c21800 | -
GPDDA4: Glycerophosphodiester phosphodiesterase (Glycerophosphoglycerol) | Glycerophosphoglycerol + H2O -> Glycerol 3-phosphate + Glycerol + H+ | cytosol | 3.1.4.46 | CLJU_c21800 | -
GTPCII: GTP cyclohydrolase II | GTP + 3 H2O -> 2 5 Diamino 6 hydroxy 4 5 phosphoribosylamino pyrimidine + Formate + 2 H+ + Diphosphate | cytosol | - | CLJU_RS10830 | -
LDH_D: D-lactate dehydrogenase | D-Lactate + NAD+ <-> H+ + NADH + Pyruvate | cytosol | 1.1.1.28 | CLJU_RS15865 | -
NIT1b_1: Nitrogenase | 16 ATP + 4 Ferredoxin (reduced form 4:2) + 16 H2O + Nitrogen -> 16 ADP + 4 Ferredoxin (oxidized form 4:2) + H2 + 6 H+ + 2 Ammonium + 16 Phosphate | cytosol | - | - | -
FDHH2: Formate dehydrogenase with H2 as electron donor | CO2 + H2 -> Formate + H+ | cytosol | - | - | - Closed in the default model.
PC8XM: Precorrin-8X methylmutase | H+ + Precorrin 8 -> Hydrogenobyrinate | cytosol | 5.4.99.61 | cbiC | -
PIabc: Phosphate transport via ABC system | ATP [cytosol] + H2O [cytosol] + Phosphate [extracellular space] -> ADP [cytosol] + H+ [cytosol] + 2 Phosphate [cytosol] | several | 3.6.3.27 | pstB | -
PPA: Inorganic diphosphatase | H2O + Diphosphate -> H+ + 2 Phosphate | cytosol | 3.6.1.1 | CLJU_RS05135 | -
PTA2: Phosphate acetyltransferase | Phosphate + Propanoyl-CoA -> CoA + Propanoyl phosphate | cytosol | 2.3.1.222, 2.3.1.8 | CLJU_RS06260 | -
PPAKr: Propionate kinase | ADP + Propanoyl phosphate <-> ATP + Propionate (n-C3:0) | cytosol | 2.7.2.15 | CLJU_RS06265 | -
PYDXNK: Pyridoxine kinase | ATP + Pyridoxine -> ADP + H+ + Pyridoxine 5'-phosphate | cytosol | 2.7.1.35 | - | -
RNDR2: Ribonucleoside-diphosphate reductase (GDP) | GDP + Reduced thioredoxin -> DGDP + H2O + Oxidized thioredoxin | cytosol | 1.17.4.1 | CLJU_RS03365 | -
RNDR4: Ribonucleoside-diphosphate reductase (UDP) | Reduced thioredoxin + UDP -> DUDP + H2O + Oxidized thioredoxin | cytosol | 1.17.4.1 | CLJU_RS03365 | -
RNTR1: Ribonucleoside triphosphate reductase  ATP | ATP + Reduced thioredoxin -> DATP + H2O + Oxidized thioredoxin | cytosol | 1.17.4.2 | CLJU_RS00895 | -
GK2: Guanylate kinase  GMPdATP | DATP + GMP <-> DADP + GDP | cytosol | 2.7.4.8 | CLJU_RS06145 | -
RNTR2: Ribonucleoside triphosphate reductase  GTP | GTP + Reduced thioredoxin -> DGTP + H2O + Oxidized thioredoxin | cytosol | 1.17.4.2 | CLJU_RS00895 | -
RNTR3: Ribonucleoside triphosphate reductase  CTP | CTP + Reduced thioredoxin -> DCTP + H2O + Oxidized thioredoxin | cytosol | 1.17.4.2 | CLJU_RS00895 | -
RNTR4: Ribonucleoside triphosphate reductase  UTP | Reduced thioredoxin + UTP -> DUTP + H2O + Oxidized thioredoxin | cytosol | 1.17.4.2 | CLJU_RS00895 | -
SPODM: Superoxide dismutase | 2 H+ + 2 Superoxide anion -> Hydrogen peroxide + O2 | cytosol | 1.15.1.1 | CLJU_RS14690 | -
SULR3_1: Sulfite reductase (ferredoxin dependent) | 3 Ferredoxin (reduced form 4:2) + 8 H+ + Sulfite -> 3 Ferredoxin (oxidized form 4:2) + 3 H2O + Hydrogen sulfide | cytosol | - | CLJU_RS12550 and CLJU_RS12555 | -
TMN: Thiaminase | H2O + Thiamin -> 4-Amino-5-hydroxymethyl-2-methylpyrimidine + 4-Methyl-5-(2-hydroxyethyl)-thiazole + H+ | cytosol | 3.5.99.2 | CLJU_RS12520 | -
UDPGALM: UDPgalactopyranose mutase | UDPgalactose -> UDP-D-galacto-1,4-furanose | cytosol | 5.4.99.9 | CLJU_RS16525 | -
XYLI2: Xylose isomerase | D-Glucose <-> D-Fructose | cytosol | 5.3.1.5 | CLJU_RS08960 | -
DM_3hbcoa_c | (S)-3-Hydroxybutanoyl-CoA -> CoA | cytosol | - | - | -
FDHFDNADPH: Formate dehydrogenase with Fd and NADPH as electron donor | 2 CO2 + Ferredoxin (reduced form 4:2) + NADPH + H+ -> 2 Formate + Ferredoxin (oxidized form 4:2) + NADP+ | cytosol | - | - | - Closed in the default model.
MTHFD_alt: MTHFD with nadh | 5,10-Methenyltetrahydrofolate + NADH -> 5,10-Methylenetetrahydrofolate + NAD+ | cytosol | - | - | - Closed in the default model.

Genes: CLJU_RS19875, CLJU_RS16355, CLJU_RS04120, CLJU_RS13960, CLJU_RS12255, CLJU_RS19680, CLJU_RS08755, CLJU_RS01190, CLJU_RS01180, CLJU_RS01175, CLJU_RS01185, atpC, CLJU_RS01165, CLJU_RS01160, CLJU_RS01170, CLJU_RS01155, CLJU_RS11425, CLJU_RS08905, CLJU_RS10470, CLJU_RS00680, CLJU_RS19395, CLJU_RS00320, CLJU_RS18335, garD, CLJU_RS05640, CLJU_RS06145, CLJU_RS13910, gudD, CLJU_c21800, CLJU_RS10830, CLJU_RS15865, CLJU_RS03595, cbiC, pstB, CLJU_RS10190, CLJU_RS05135, CLJU_RS06265, CLJU_RS08920, CLJU_RS06260, CLJU_RS03365, CLJU_RS05585, CLJU_RS05570, CLJU_RS05590, CLJU_RS05595, CLJU_RS05575, CLJU_RS05580, CLJU_RS00895, CLJU_RS14690, CLJU_RS12550, CLJU_RS12555, CLJU_RS12520, CLJU_RS16525, CLJU_RS07410, CLJU_RS08960